Metabolite Repair in an organism or community that the file does not name
Subsystem of SRR9206118.asm1 (Gibbons-Lab/2021_microbiome_course_data), a genome-scale metabolic model of an organism or community that the file does not name. It holds 8 reactions and 2 genes.
The model file names no subsystems; reactions are grouped by the subsystem or pathway that their identifiers have in BiGG, VMH, KEGG or MetaCyc, so a group may be only a fragment of its pathway.

- H2O + Nicotinamide adenine dinucleotide - reduced -> (R)-NADHX in the cytosol. NADH hydratase, encoded by k141_19_11 (can also be spontaneous).
- Adenosine 5'-(3-{5-[(2S)-5-carbamoyl-2-hydroxy-3,4-dihydropyridin-1-yl]-5-deoxy-?-D-ribofuranosyl} dihydrogen diphosphate) <-> (R)-NADHX in the cytosol. NADHX epimerase, encoded by k141_37_18.
- H2O + Nicotinamide adenine dinucleotide - reduced -> Adenosine 5'-(3-{5-[(2S)-5-carbamoyl-2-hydroxy-3,4-dihydropyridin-1-yl]-5-deoxy-?-D-ribofuranosyl} dihydrogen diphosphate) in the cytosol. NADH hydratase, encoded by k141_19_11 (can also be spontaneous).
- ADP + Adenosine 5'-(3-{5-[(2S)-5-carbamoyl-2-hydroxy-3,4-dihydropyridin-1-yl]-5-deoxy-?-D-ribofuranosyl} dihydrogen diphosphate) -> AMP + H+ + Nicotinamide adenine dinucleotide - reduced + Phosphate in the cytosol. NADHX dehydratase, encoded by k141_37_18.
- H2O + Nicotinamide adenine dinucleotide phosphate - reduced -> (R)-NADPHX in the cytosol. NADPH hydratase, encoded by k141_19_11 (can also be spontaneous).
- (R)-NADPHX <-> (S)-NADPHX in the cytosol. NADPHX epimerase, encoded by k141_37_18.
- ADP + (S)-NADPHX -> AMP + H+ + Nicotinamide adenine dinucleotide phosphate - reduced + Phosphate in the cytosol. NADPHX dehydratase, encoded by k141_37_18.
- H2O + Nicotinamide adenine dinucleotide phosphate - reduced -> (S)-NADPHX in the cytosol. NADPH hydratase, encoded by k141_19_11 (can also be spontaneous).

Genes: k141_19_11, k141_37_18